iNpar (maureencarey/paradigm), a genome-scale metabolic model of an organism or community that the file does not name: subsystems with one or two reactions
The model file names no subsystems; reactions are grouped by the subsystem or pathway that their identifiers have in BiGG, VMH, KEGG or MetaCyc, so a group may be only a fragment of its pathway.

1. Nucleoside-triphosphatase (ATP), EC 3.6.3.3, 3.6.3.38, 3.6.3.28, 3.6.3.21, 3.6.3.32, 3.6.3.34, 3.6.3.31, 3.6.3.20, 3.6.3.47, 3.6.3.41, 3.6.4.3, 3.6.4.7, 3.6.3.51, 3.6.4.1, 3.6.4.11, 3.6.3.6, 3.6.3.26, 3.6.3.7, 3.6.3.4, 3.6.3.49, 3.6.4.6, 3.6.4.9, 3.6.3.11, 3.6.1.3, 3.6.3.22, 3.6.3.5, 3.6.3.29, 3.6.3.18, 3.6.3.42, 3.6.3.17, 3.6.3.44, 3.6.3.19, 3.6.3.2, 3.6.3.25, 3.6.3.14, 3.6.4.8, 3.6.3.43, 3.6.3.30, 3.6.3.23, 3.6.3.8, 3.6.3.37, 3.6.3.15, 3.6.3.48, 3.6.3.36, 3.6.3.12, 3.6.4.4, 3.6.3.27, 3.6.3.24, 3.6.3.52, 3.6.3.1, 3.6.4.5, 3.6.3.54, 3.6.3.39, 3.6.1.8, 3.6.4.13, 3.6.3.10, 3.6.3.16, 3.6.1.15, 3.6.1.5, 3.6.4.2, 3.6.3.33, 3.6.3.50, 3.6.3.35, 3.6.4.12, 3.6.3.9, 3.6.3.40, 3.6.4.10, 3.6.3.53, 3.6.3.46
   ATP + H2O => ADP + H+ + Phosphate  (cytoplasm)
2. ATP maintenance requirement, EC 3.6.3.3, 3.6.3.38, 3.6.3.28, 3.6.3.21, 3.6.3.32, 3.6.3.34, 3.6.3.31, 3.6.3.20, 3.6.3.47, 3.6.3.41, 3.6.4.3, 3.6.4.7, 3.6.3.51, 3.6.4.1, 3.6.4.11, 3.6.3.6, 3.6.3.26, 3.6.3.7, 3.6.3.4, 3.6.3.49, 3.6.4.6, 3.6.4.9, 3.6.3.11, 3.6.1.3, 3.6.3.22, 3.6.3.5, 3.6.3.29, 3.6.3.18, 3.6.3.42, 3.6.3.17, 3.6.3.44, 3.6.3.19, 3.6.3.2, 3.6.3.25, 3.6.3.14, 3.6.4.8, 3.6.3.43, 3.6.3.30, 3.6.3.23, 3.6.3.8, 3.6.3.37, 3.6.3.15, 3.6.3.48, 3.6.3.36, 3.6.3.12, 3.6.4.4, 3.6.3.27, 3.6.3.24, 3.6.3.52, 3.6.3.1, 3.6.4.5, 3.6.3.54, 3.6.3.39, 3.6.1.8, 3.6.4.13, 3.6.3.10, 3.6.3.16, 3.6.1.15, 3.6.1.5, 3.6.4.2, 3.6.3.33, 3.6.3.50, 3.6.3.35, 3.6.4.12, 3.6.3.9, 3.6.3.40, 3.6.4.10, 3.6.3.53, 3.6.3.46
   ATP + H2O => ADP + H+ + Phosphate  (cytoplasm)
   Genes: NEPG_00376 or NEPG_00713 or NEPG_00772 or NEPG_01326 or NEPG_01395 or NEPG_01731 or NEPG_01836
Subsystem: Biomass and maintenance functions

1. Tetrahydrofolate aminomethyltransferase, EC 2.1.2.10
   H2O + 5,10-Methenyltetrahydrofolate => 5-Formyltetrahydrofolate + H+  (cytoplasm)
Subsystem: Folate Metabolism

1. N acetylglucosamine 6 phosphate synthase, EC 2.3.1.4
   Acetyl-CoA + D-Glucosamine 6-phosphate => N-Acetyl-D-glucosamine 6-phosphate + CoA + H+  (cytoplasm)
2. Phosphoacetylglucosamine mutase, EC 5.4.2.3
   N-Acetyl-D-glucosamine 6-phosphate => N-Acetyl-D-glucosamine 1-phosphate  (cytoplasm)
Subsystem: Aminosugars metabolism

1. Cytochrome P450 lanosterol 14 alpha demethylase  NADP
   2 H+ + Lanosterol + 3 NADPH + 3 O2 => 4 4 dimethylcholesta 8 14 24 trienol + Formate + 4 H2O + 3 NADP+  (cytoplasm)
2. Squalene monooxygenase, EC 1.14.13.132, 1.14.14.17, 1.14.99.7
   H+ + NADPH + O2 + Squalene => S Squalene 2 3 epoxide + H2O + NADP+  (cytoplasm)
Subsystem: Cholesterol metabolism

1. N formyltyrosine oxidase
   2 N Formyl L tyrosine + H+ + NADPH => N N bisformyl dityrosine + NADP+  (cytoplasm)
2. Anthranilate phosphoribosyltransferase, EC 2.4.2.18
   Anthranilate + 5-Phospho-alpha-D-ribose 1-diphosphate => Diphosphate + N-(5-Phospho-D-ribosyl)anthranilate  (cytoplasm)
   Genes: NEPG_00790
Subsystem: Tyrosine, Tryptophan, and Phenylalanine Metabolism

1. Glycerol-3-phosphate cytidylyltransferase, EC 2.7.7.39
   CTP + Glycerol 3-phosphate + H+ => CDPglycerol + Diphosphate  (cytoplasm)
Subsystem: Teichoic acid biosynthesis

1. Pyruvate dehydrogenase (lipoamide), EC 1.2.4.1
   H+ + Lipoamide + Pyruvate => S-Acetyldihydrolipoamide + CO2  (cytoplasm)
Subsystem: Gluconeogenesis

1. DASYN HP, EC 2.7.7.41
   CTP + H+ + Phosphatidic acid Hp specific => CDP-Diacylglycerol Hp specific + Diphosphate  (cytoplasm)
Subsystem: Glycerolipid Synthesis

1. FRDO2r, EC 1.18.1.6
   Reduced adrenal ferredoxin + 2 NADP+ => Oxidized adrenal ferredoxin + 2 NADPH  (cytoplasm)
2. FRDO3r
   Reduced adrenal ferredoxin + 2 NAD+ => Oxidized adrenal ferredoxin + 2 NADH  (cytoplasm)
Subsystem: Redox Metabolism

1. Ferrocytochrome b5 recycle, cytosol
   Ferricytochrome b5 => Ferrocytochrome b5  (cytoplasm)
Subsystem: Cofactor recycling

1. D-glucosamine-6-phosphate aminohydrolase (ketol isomerizing), EC 3.5.99.6
   D-Glucosamine 6-phosphate + H2O => Beta-D-Fructose 6-phosphate + Ammonium  (cytoplasm)
2. L-glutamine:D-fructose-6-phosphate isomerase (deaminating), EC 2.6.1.16
   Beta-D-Fructose 6-phosphate + L-Glutamine => D-Glucosamine 6-phosphate + L-Glutamate  (cytoplasm)
Subsystem: Amino sugar and nucleotide sugar metabolism

1. Fatty acid  CoA ligase  octadecanoate, EC 6.2.1.3
   ATP + CoA + Octadecanoate (n-C18:0) => AMP + Diphosphate + Stearyl CoA n C180CoA  (cytoplasm)
2. Fatty acid  CoA ligase  tetradecanoate
   ATP + CoA + Tetradecanoate (n-C14:0) => AMP + Diphosphate + Tetradecanoyl-CoA (n-C14:0CoA)  (cytoplasm)
Subsystem: Fatty Acid Degradation

1. Acetyl-CoA carboxylase, EC 6.4.1.2
   Acetyl-CoA + ATP + Bicarbonate => ADP + H+ + Malonyl CoA + Phosphate  (cytoplasm)
Subsystem: Membrane Lipid Metabolism

1. Superoxide dismutase, EC 1.15.1.1
   2 H+ + 2 Superoxide anion => Hydrogen peroxide + O2  (cytoplasm)
Subsystem: ROS Detoxification

1. C 22 sterol desaturase  NADP
   Ergosta 5 7 24 28 trienol + H+ + NADPH + O2 => Ergosta 5 7 22 24 28 tetraen 3beta ol + 2 H2O + NADP+  (cytoplasm)
2. Acyl CoAergosterol acyltransferase  yeast specific
   0.01 Ergosterol + 0.655 Hexadecenoyl-CoA (n-C16:1CoA) + 0.01 Hexacosanoyl CoA n C260CoA + 0.27 Octadecenoyl-CoA (n-C18:1CoA) + 0.02 Palmitoyl-CoA (n-C16:0CoA) + 0.03 Stearoyl-CoA (n-C18:0CoA) + 0.015 Tetradecanoyl-CoA (n-C14:0CoA) => CoA + 0.01 Ergosterol ester yeast specific  (cytoplasm)
Subsystem: Sterol Metabolism

1. DCMP deaminase, EC 3.5.4.12
   DCMP + H2O + H+ => DUMP + Ammonium  (cytoplasm)
2. Nucleoside-triphosphatase (UTP), EC 3.1.3.2, 3.6.1.5, 3.6.1.39, 3.6.1.15
   H2O + UTP => H+ + Phosphate + UDP  (cytoplasm)
Subsystem: Pyrimidine metabolism

1. 2 5 diamino 6 ribitylamino 4 3H  pyrimidinone 5  phosphate deaminase
   2 5 diamino 6 ribitylamino 4 3H pyrimidinone 5 phosphate + H2O + H+ => 5-Amino-6-(5'-phosphoribitylamino)uracil + Ammonium  (cytoplasm)
Subsystem: Riboflavin metabolism

1. Fatty acid  CoA ligase  octadecynoate
   ATP + CoA + Octadecadienoate n C182 => AMP + Octadecynoyl CoA n C182CoA + Diphosphate  (cytoplasm)
Subsystem: Fatty acid biosynthesis

1. Ornithine transport via ABC system, EC 3.6.3.21
   ATP [cytoplasm] + H2O [cytoplasm] + Ornithine [extracellular] => ADP [cytoplasm] + H+ [cytoplasm] + Ornithine [cytoplasm] + Phosphate [cytoplasm]
Subsystem: ORN transport

1. Alpha,alpha-trehalase, EC 3.2.1.28
   H2O + Trehalose => 2 D-Glucose  (extracellular)
2. UDPglucose:D-glucose-6-phosphate 1-alpha-D-glucosyltransferase, EC 2.4.1.15
   Alpha-D-glucose 6 phosphate + UDPglucose => H+ + Alpha,alpha'-Trehalose 6-phosphate + UDP  (cytoplasm)
Subsystem: Starch and sucrose metabolism

1. AGAIAGT
   2,3-O-phytanyl-sn-glycero-1-phospho-myo-inositol + UDP-N-acetyl-D-glucosamine => N-Acetyl-D-glucosaminyl archaetidylinositol + H+ + UDP  (cytoplasm)
2. CDP-Diacylglycerol synthetase (Saureus)
   CTP + H+ + 0.02 Phosphatidate (Saureus) => 0.02 CDPdiacylglycerol (Saureus) + Diphosphate  (cytoplasm)
Subsystem: Lipid & Cell Wall Metabolism

1. Arabinose reductase, EC 1.1.1.2, 1.1.1.21
   L-Arabinose + H+ + NADPH => L Arabinitol + NADP+  (cytoplasm)
Subsystem: Carbohydrates and related molecules

1. Sulfite reductase  NADPH2, EC 1.8.1.2
   3 H2O + Hydrogen sulfide + 3 NADP+ => 4 H+ + 3 NADPH + Sulfite  (cytoplasm)
Subsystem: Phosphate and sulfur

1. Glycine hydroxymethyltransferase, reversible, EC 2.1.2.1
   L-Serine + 5,6,7,8-Tetrahydrofolate => Glycine + H2O + 5,10-Methylenetetrahydrofolate  (cytoplasm)
Subsystem: Glycine and Serine Metabolism

1. Hydroxyacylglutathione hydrolase, EC 3.1.2.6
   H2O + (R)-S-Lactoylglutathione => Reduced glutathione + H+ + D-Lactate  (cytoplasm)
2. Aldose reductase (methylglyoxal), EC 1.1.1.-
   H+ + Methylglyoxal + NADPH => Acetol cytosol + NADP+  (cytoplasm)
Subsystem: Methylglyoxal Metabolism

1. Urea carboxylase, EC 6.3.4.6
   ATP + Bicarbonate + Urea CH4N2O => ADP + Allophanate + H+ + Phosphate  (cytoplasm)
2. Allophanate hydrolase, EC 3.5.1.54
   Allophanate + H2O + 3 H+ => 2 CO2 + 2 Ammonium  (cytoplasm)
Subsystem: Nitrogen metabolism

1. Glycylpeptide N tetradecanoyltransferase, EC 2.3.1.97
   Glycylpeptide + Tetradecanoyl-CoA (n-C14:0CoA) => CoA + N Tetradecanoylglycylpeptide  (cytoplasm)
Subsystem: Other Amino Acid Metabolism

1. Mannose 1 phosphate guanylyltransferase, EC 2.7.7.13
   GTP + H+ + D-Mannose 1-phosphate => GDP-D-mannose + Diphosphate  (cytoplasm)
2. D Fructose 1 phosphate D glyceraldehyde 3 phosphate lyase, EC 4.1.2.13
   D-Fructose 1-phosphate => Dihydroxyacetone phosphate + D-Glyceraldehyde  (cytoplasm)
   Genes: NEPG_01543
Subsystem: Fructose and mannose metabolism

1. Pyruvate carboxylase, EC 6.4.1.1
   ATP + Bicarbonate + Pyruvate => ADP + H+ + Oxaloacetate + Phosphate  (cytoplasm)
2. Pyruvate dehydrogenase (dihydrolipoamide dehydrogenase) reversible, EC 1.8.1.4
   Dihydrolipoamide + NAD+ => H+ + Lipoamide + NADH  (cytoplasm)
Subsystem: TCA cycle

1. Phospholipase B  phosphatidylcholine   yeast specific
   H2O + 0.005 Phosphatidylcholine yeast specific => 0.02 Decanoate (n-C10:0) + 0.06 Dodecanoate (n-C12:0) + 0.5 Sn-Glycero-3-phosphocholine + H+ + 0.27 Hexadecanoate (n-C16:0) + 0.17 Hexadecenoate (n-C16:1) + 0.05 Octadecanoate (n-C18:0) + 0.24 Octadecenoate (n-C18:1) + 0.09 Octadecadienoate n C182 + 0.1 Tetradecanoate (n-C14:0)  (cytoplasm)
Subsystem: Phospholipid Metabolism

1. HBZOPT6
   4-Hydroxybenzoate + All-trans-Octaprenyl diphosphate (5 repeating units) => 3 Hexaprenyl 4 hydroxybenzoate + Diphosphate  (cytoplasm)
2. OHPHM6n
   2-Octaprenyl-6-hydroxyphenol (5 repeating units) + S-Adenosyl-L-methionine => 2-Octaprenyl-6-methoxyphenol (5 repeating units) + S-Adenosyl-L-homocysteine + H+  (cytoplasm)
Subsystem: Quinone Biosynthesis

1. 3-HYDROXYBUTYRATE-DEHYDROGENASE-RXN, EC 1.1.1.30
   (R)-3-Hydroxybutanoate + NAD+ => Acetoacetate + H+ + NADH  (cytoplasm)
Subsystem: Butanoate metabolism

1. Folate reductase, EC 1.5.1.3
   Folate + H+ + NADPH => 7,8-Dihydrofolate + NADP+  (cytoplasm)
2. Dihydrofolate reductase (NAD+), EC 1.5.1.3
   7,8-Dihydrofolate + H+ + NADH => NAD+ + 5,6,7,8-Tetrahydrofolate  (cytoplasm)
Subsystem: One carbon pool by folate

1. Aminopeptidase (pro-gly)
   H2O + L-Prolinylglycine => Glycine + L-Proline  (cytoplasm)
2. Deoxyhypusine synthase  cytosolicmitochondrial
   H2O + Ubiquinone 6 + Spermidine => 1 3 Diaminopropane + 4-Aminobutanal + Ubiquinol 6  (cytoplasm)
Subsystem: Arginine and proline metabolism

1. Inorganic diphosphatase, EC 3.6.1.1
   H2O + Diphosphate => H+ + 2 Phosphate  (cytoplasm)
2. Phosphoenolpyruvate carboxylase, EC 4.1.1.31
   CO2 + H2O + Phosphoenolpyruvate => H+ + Oxaloacetate + Phosphate  (cytoplasm)
Subsystem: Anaplerotic Reactions

1. Biotin acetyl CoA carboxylase ligase, EC 6.3.4.11, 6.3.4.15, 6.3.4.10, 6.3.4.9, 6.2.1.11
   ATP + Biotin + H+ => Biotinyl 5 AMP + Diphosphate  (cytoplasm)
Subsystem: Biotin metabolism

1. 3-Methyl-2-oxobutanoate:lipoamide oxidoreductase(decarboxylating and acceptor-2-methylpropanoylating), EC 1.2.4.4
   3-Methyl-2-oxobutanoate + H+ + Lipoamide => S-(2-Methylpropanoyl)-dihydrolipoamide + CO2  (cytoplasm)
Subsystem: Valine, leucine, and isoleucine metabolism

1. 3-Methyl-2-oxopentanoate:lipoamide oxidoreductase(decarboxylating and acceptor-2-methylpropanoylating), EC 1.2.4.4
   (S)-3-Methyl-2-oxopentanoate + H+ + Lipoamide => S-(2-Methylbutanoyl)-dihydrolipoamide + CO2  (cytoplasm)
Subsystem: Lipid Metabolism

1. Pseudouridylate synthase
   2 H+ + Alpha-D-Ribose 5-phosphate + Uracil => H2O + Pseudouridine 5 phosphate C9H11N2O9P  (cytoplasm)
Subsystem: Translation

1. Glycerol-3-phosphate dehydrogenase (FAD), EC 1.1.5.3, 1.1.99.5
   FAD + Glycerol 3-phosphate => Dihydroxyacetone phosphate + FADH2  (cytoplasm)
Subsystem: Central Metabolism

1. Stearoyl-CoA delta9-desaturase, EC 1.14.19.1
   2 Ferrocytochrome b5 + 2 H+ + O2 + Stearoyl-CoA (n-C18:0CoA) => 2 Ferricytochrome b5 + 2 H2O + (9Z)-octadecenoyl-coa  (cytoplasm)
Subsystem: Biosynthesis of unsaturated fatty acids

1. Se-Adenosylselenohomocysteine hydrolase, EC 3.3.1.1
   H2O + Se-Adenosylselenohomocysteine => Adenosine + H+ + Selenohomocysteine  (cytoplasm)
2. Selenite:ferredoxin oxidoreductase, cytosol, EC 1.8.7.1
   6 Reduced ferredoxin + Selenite => 6 Oxidized ferredoxin + 3 H2O + 6 H+ + Selenide  (cytoplasm)
Subsystem: Selenoamino acid metabolism

1. Acetoin dehydrogenase
   R Acetoin + CoA + NAD+ => Acetaldehyde + Acetyl-CoA + H+ + NADH  (cytoplasm)
Subsystem: Alternate Carbon, Butanediol Metabolism

1. GTP 7,8-8,9-dihydrolase Folate biosynthesis EC:3.5.4.16
   2,5-Diaminopyrimidine nucleoside triphosphate + 4 H+ => 2,5-Diamino-6-(5-triphosphoryl-3,4-trihydroxy-2-oxopentyl)- amino-4-oxopyrimidine  (cytoplasm)
   Genes: NEPG_00052
Subsystem: TETRAHYDROBIOPTERIN METABOLISM

1. Acyl Carrier Protein Synthase, EC 3.6.1.-
   CoA + H2O => 2 H+ + Pantetheine 4'-phosphate + Adenosine 3',5'-bisphosphate  (cytoplasm)
   Genes: NEPG_00108 or NEPG_00272 or NEPG_00668 or NEPG_01626 or NEPG_02034
Subsystem: Vitamins and Cofactor Biosynthesis

1. UDP-glucuronate glucuronohydrolase, EC 2.4.1.17
   H2O + UDP-D-glucuronate => D-Glucuronate + H+ + UDP  (cytoplasm)
   Genes: NEPG_01049
Subsystem: Pentose and glucuronate interconversions

1. L asparaginase  extracellular, EC 3.5.1.1, 3.5.5.4, 3.5.1.38
   L-Asparagine + H2O => L-Aspartate + Ammonium  (extracellular)
   Genes: NEPG_01556
Subsystem: Asparagine metabolism

1. L-asparaginase, EC 3.5.1.1, 3.5.5.4, 3.5.1.38
   L-Asparagine + H2O => L-Aspartate + Ammonium  (cytoplasm)
   Genes: NEPG_01556
2. E L-alanine-alpha-keto acid aminotransferase, EC 2.6.1.12
   L-Alanine + Oxaloacetate => L-Aspartate + Pyruvate  (cytoplasm)
Subsystem: Alanine and Aspartate Metabolism

1. Fe(II):oxygen oxidoreductase Porphyrin and chlorophyll metabolism EC:1.16.3.1
   4 Fe2+ + 4 H+ + O2 => 4 Iron (Fe3+) + 2 H2O  (extracellular)
   Genes: NEPG_01664
2. Heme O monooxygenase  mitochondrial
   Heme O C49H56FeN4O5 + NADH + O2 => H2O + Heme A C49H55FeN4O6 + NAD+  (cytoplasm)
Subsystem: Porphyrin and chlorophyll metabolism

1. Ferroxidase, EC 1.16.3.1
   4 Fe2+ + 4 H+ + O2 => 4 Iron (Fe3+) + 2 H2O  (cytoplasm)
   Genes: NEPG_01664
2. Tungstate transport via ABC system (periplasm), EC 3.6.3.55
   ATP [cytoplasm] + H2O [cytoplasm] + Tungstate [extracellular] => ADP [cytoplasm] + H+ [cytoplasm] + Phosphate [cytoplasm] + Tungstate [cytoplasm]
Subsystem: Inorganic Ion Transport and Metabolism

1. Saccharopine dehydrogenase  NADP  L glutamate forming, EC 1.5.1.10, 1.5.1.9
   L 2 Aminoadipate 6 semialdehyde + L-Glutamate + H+ + NADPH => H2O + NADP+ + L Saccharopine  (cytoplasm)
   Genes: NEPG_01953
Subsystem: Threonine and Lysine Metabolism

1. 5'-nucleotidase, EC 3.1.3.5, 3.1.3.-
   H2O + Nicotinate D-ribonucleotide => Nicotinate D-ribonucleoside + Phosphate  (cytoplasm)
   Genes: NEPG_02546
Subsystem: NAD Metabolism

1. Butyrate Coenzyme A Ligase
   ATP + CoA + Decanoate (n-C10:0) => AMP + Decanoyl-CoA (n-C10:0CoA) + Diphosphate  (cytoplasm)
Subsystem: Fatty acid synthesis

1. Sucrose transport in via ABC transport
   ATP [cytoplasm] + H2O [cytoplasm] + Sucrose [extracellular] => ADP [cytoplasm] + H+ [cytoplasm] + Phosphate [cytoplasm] + Sucrose [cytoplasm]
Subsystem: SUC transport

1. (FeFe)-hydrogenase, cytoplasm, EC 1.12.7.2, 1.12.99.-
   2 Reduced ferredoxin => 2 Oxidized ferredoxin + Hydrogen + 2 H+  (cytoplasm)
Subsystem: Pyruvate metabolism;Glyoxylate metabolism

1. Acetolactate synthase (step 1)
   H+ + Pyruvate + Thiamine diphosphate => 2-(alpha-Hydroxyethyl)thiamine diphosphate + CO2  (cytoplasm)
Subsystem: Glycolysis/Gluconeogensis/Butanoate metabolism

1. Gamma glutamyltransferase, EC 3.4.19.13
   Reduced glutathione + H2O => Cys Gly + L-Glutamate  (extracellular)
Subsystem: Amino acids and related molecules

1. L-arginine transport via ABC system, EC 3.6.3.21
   L-Arginine [extracellular] + ATP [cytoplasm] + H2O [cytoplasm] => ADP [cytoplasm] + L-Arginine [cytoplasm] + H+ [cytoplasm] + Phosphate [cytoplasm]
2. L-lysine transport via ABC system, EC 3.6.3.21
   ATP [cytoplasm] + H2O [cytoplasm] + L-Lysine [extracellular] => ADP [cytoplasm] + H+ [cytoplasm] + L-Lysine [cytoplasm] + Phosphate [cytoplasm]
Subsystem: ATP-driven transport

1. Saccharopine dehydrogenase (NAD, L-glutamate forming), mitochondrial, EC 1.5.1.10, 1.5.1.9
   H2O + NADP+ + L Saccharopine => L 2 Aminoadipate 6 semialdehyde + L-Glutamate + H+ + NADPH  (cytoplasm)
   Genes: NEPG_01953
Subsystem: Lysine metabolism

1. Asparaginase, EC 3.5.1.1, 3.5.5.4, 3.5.1.38
   L-Asparagine + H2O + H+ => L-Aspartate + Ammonium  (cytoplasm)
   Genes: NEPG_01556
Subsystem: Alanine and aspartate metabolism;Nitrogen metabolism

1. Alpha-carotene hydroxylase (alpha-cryptoxanthin forming)
   Alpha-Carotene + H+ + NADPH + O2 => Alpha-Cryptoxanthin + H2O + NADP+  (cytoplasm)
2. Zeinoxanthin hydroxylase, EC 1.14.99.45
   H+ + NADPH + O2 + Zeinoxanthin => H2O + Lutein + NADP+  (cytoplasm)
Subsystem: Carotenoid biosynthesis

1. Murein L,D-endopeptidase (murein3px3p) (periplasm)
   H2O + Two disacharide linked murein units, tripeptide crosslinked tripeptide (A2pm->A2pm) (middle of chain) => Two linked disacharide tripeptide murein units (uncrosslinked, middle of chain)  (extracellular)
2. Murein L,D-endopeptidase (murein5px3p) (periplasm)
   H2O + Two disacharide linked murein units, pentapeptide corsslinked tripeptide (A2pm->A2pm) (middle of chain) => Two linked disacharide pentapeptide and tripeptide murein units (uncrosslinked, middle of chain)  (extracellular)
Subsystem: Murein Recycling

1. N-(5-Phospho-D-ribosyl)anthranilate:pyrophosphate phosphoribosyl-transferase, EC 2.4.2.18
   Anthranilate + 5-Phospho-alpha-D-ribose 1-diphosphate => H+ + Diphosphate + N-(5-Phospho-D-ribosyl)anthranilate  (cytoplasm)
   Genes: NEPG_00790
Subsystem: Phenylalanine, tyrosine and tryptophan biosynthesis

1. Sedoheptulose 1,7-bisphosphate D-glyceraldehyde-3-phosphate-lyase, EC 4.1.2.13
   Dihydroxyacetone phosphate + D-Erythrose 4-phosphate => Sedoheptulose 1,7-bisphosphate  (cytoplasm)
Subsystem: Carbon fixation

1. Urea transport via ABC system (periplasm)
   ATP [cytoplasm] + H2O [cytoplasm] + Urea CH4N2O [extracellular] => ADP [cytoplasm] + H+ [cytoplasm] + Phosphate [cytoplasm] + Urea CH4N2O [cytoplasm]
Subsystem: Transport, ABC system

1. Pyruvate dehydrogenase (lipoamide), chloroplast irreversible, EC 1.2.4.1
   2-(alpha-Hydroxyethyl)thiamine diphosphate + Lipoamide => S-Acetyldihydrolipoamide + Thiamine diphosphate  (cytoplasm)
Subsystem: Glycolysis / Gluconeogenesis;Alanine and aspartate metabolism

1. Cytochrome c reductase  menaquinol 7 3 protons
   2 Ferricytochrome c C42H50FeN8O6S2 [cytoplasm] + H+ [cytoplasm] + Menaquinol 7 [cytoplasm] => 2 Ferrocytochrome c C42H50FeN8O6S2 [cytoplasm] + 3 H+ [extracellular] + Menaquinone 7 [cytoplasm]
2. Cytochrome c oxidase  He   2, EC 1.9.3.1
   2 Ferrocytochrome c C42H50FeN8O6S2 [cytoplasm] + 6 H+ [cytoplasm] + 0.5 O2 [cytoplasm] => 2 Ferricytochrome c C42H50FeN8O6S2 [cytoplasm] + H2O [cytoplasm] + 4 H+ [extracellular]
Subsystem: Membrane bioenergetics

1. Ferredoxin-sulfite reductase
   6 Reduced ferredoxin + 7 H+ + Sulfite => 6 Oxidized ferredoxin + 3 H2O + Hydrogen sulfide  (cytoplasm)
Subsystem: Amino acid metabolism: Cysteine and Methionine metabolism

1. Pyridoxal oxidase, EC 1.4.3.5
   2 H2O + Ammonium + 0.5 O2 + Pyridoxal => 2 Hydrogen peroxide + Pyridoxamine  (cytoplasm)
Subsystem: Pyridoxine Metabolism

1. Glucan hydrolysis by beta-1,4- and beta-1,3 glucosidase
   Beta-1,3/1,4-glucan (Barley, n=6, Glc beta1->3,4 Glc) + 5 H2O => 6 D-Glucose  (cytoplasm)
2. Glucan hydrolysis by beta-1,4- and beta-1,3 glucosidase
   Beta-1,3/1,4-glucan (Barley, n=1500, Glc beta1->3,4 Glc) + 249 H2O => 250 Beta-1,3/1,4-glucan (Barley, n=6, Glc beta1->3,4 Glc)  (extracellular)
Subsystem: Glucan Metabolism

1. Pyridoxamine-pyruvic transaminase
   Pyridoxamine + Pyruvate => L-Alanine + Pyridoxal  (cytoplasm)
2. Pyridoxamine:oxygen oxidoreductase (deaminating), EC 1.4.3.5
   H2O + O2 + Pyridoxamine => Hydrogen peroxide + Ammonium + Pyridoxal  (cytoplasm)
Subsystem: Vitamin B6 metabolism

1. Pyruvate synthase, EC 1.2.7.1, 1.2.7.11
   CoA + 2 Oxidized ferredoxin + 3 H+ + Pyruvate => Acetyl-CoA + CO2 + 2 Reduced ferredoxin  (cytoplasm)
Subsystem: Pyruvate metabolism;CO2 fixation

1. HMR 3951
   Sodium [cytoplasm] + Sulfite [cytoplasm] => Sodium [extracellular] + Sulfite [extracellular]
Subsystem: Secondary transporters